One subsystem of sboModelWorkspacePreProteins (franciscozorrilla/Chalmers-iGEM2018), a genome-scale metabolic model of an organism or community that the file does not name: 282 reactions and 238 genes (part 2 of 2).

reaction | equation | compartment | EC | gene rule | PMID
acetyl-CoA C-acetyltransferase | 2 acetyl-CoA => acetoacetyl-CoA + CoA | mitochondrion | 2.3.1.9 | KQC40596.1 | -
hydroxymethylglutaryl CoA synthase | acetoacetyl-CoA + acetyl-CoA + H2O => 3-hydroxy-3-methylglutaryl-CoA + CoA + H+ | mitochondrion | 2.3.3.10 | KQC41654.1 | -
citrate synthase | acetyl-CoA + H2O + oxaloacetate => citrate + CoA + H+ | mitochondrion | 2.3.3.1 | KQC40623.1 or KQC41353.1 or KQC45267.1 | -
citrate to cis-aconitate(3-) | citrate <=> cis-aconitate + H2O | mitochondrion | 4.2.1.3 | KQC42388.1 or KQC43149.1 | -
cis-aconitate(3-) to isocitrate | cis-aconitate + H2O <=> isocitrate | mitochondrion | 4.2.1.3 | KQC42388.1 or KQC43149.1 | -
isocitrate dehydrogenase (NAD+) | isocitrate + NAD => 2-oxoglutarate + CO2 + NADH | mitochondrion | 1.1.1.41 | KQC41021.1 or (KQC41387.1 and KQC41021.1) or KQC41387.1 or KQC43295.1 | -
oxoglutarate dehydrogenase (lipoamide) | 2-oxoglutarate + H+ + lipoamide => CO2 + S(8)-succinyldihydrolipoamide | mitochondrion | 1.2.4.2, 1.8.1.4, 2.3.1.61 | (KQC44827.1 and KQC40606.1) or (KQC44174.1 and KQC43321.1) | -
oxoglutarate dehydrogenase (dihydrolipoamide S-succinyltransferase) | CoA + S(8)-succinyldihydrolipoamide => dihydrolipoamide + succinyl-CoA | mitochondrion | 1.2.4.2, 1.8.1.4, 2.3.1.61 | (KQC44827.1 and KQC40606.1) or (KQC44174.1 and KQC43321.1) | -
glycine-cleavage complex (lipoamide) | dihydrolipoamide + NAD => H+ + lipoamide + NADH | mitochondrion | 1.2.4.2, 1.4.4.2, 1.8.1.4, 2.1.2.10, 2.3.1.61 | (KQC44174.1 and KQC41939.1) or (KQC44174.1 and KQC43321.1) or (KQC44827.1 and KQC40606.1) or (KQC45714.1 and KQC44949.1 and KQC40606.1) | -
glycine-cleavage complex (lipoamide) | H+ + L-glycine + lipoamide => CO2 + S(8)-aminomethyldihydrolipoamide | mitochondrion | 1.4.4.2, 1.8.1.4, 2.1.2.10 | (KQC45714.1 and KQC44949.1 and KQC40606.1) or (KQC44174.1 and KQC41939.1) | -
glycine-cleavage system (lipoamide) | S(8)-aminomethyldihydrolipoamide + THF => 5,10-methylenetetrahydrofolate + ammonium + dihydrolipoamide | mitochondrion | 1.4.4.2, 1.8.1.4, 2.1.2.10 | (KQC45714.1 and KQC44949.1 and KQC40606.1) or (KQC44174.1 and KQC41939.1) | -
glycine hydroxymethyltransferase | L-serine + THF <=> 5,10-methylenetetrahydrofolate + H2O + L-glycine | mitochondrion | 2.1.2.1 | KQC42182.1 or KQC45660.1 | -
glycine cleavage system | L-glycine + NAD + THF => 5,10-methylenetetrahydrofolate + ammonium + CO2 + NADH | mitochondrion | 1.4.4.2, 1.8.1.4, 2.1.2.10 | (KQC45714.1 and KQC44949.1 and KQC40606.1) or (KQC44174.1 and KQC41939.1) | -
glycine-cleavage complex (lipoylprotein) | H+ + L-glycine + lipoylprotein => CO2 + S(8)-aminomethyldihydrolipoylprotein | mitochondrion | 1.4.4.2, 1.8.1.4, 2.1.2.10 | (KQC45714.1 and KQC44949.1 and KQC40606.1) or (KQC44174.1 and KQC41939.1) | -
glycine-cleavage complex (lipoylprotein) | S(8)-aminomethyldihydrolipoylprotein + THF => 5,10-methylenetetrahydrofolate + ammonium + dihydrolipoylprotein | mitochondrion | 1.4.4.2, 1.8.1.4, 2.1.2.10 | (KQC45714.1 and KQC44949.1 and KQC40606.1) or (KQC44174.1 and KQC41939.1) | -
glycine-cleavage complex (lipoylprotein) | dihydrolipoylprotein + NAD => H+ + lipoylprotein + NADH | mitochondrion | 1.4.4.2, 1.8.1.4, 2.1.2.10 | (KQC45714.1 and KQC44949.1 and KQC40606.1) or (KQC44174.1 and KQC41939.1) | -
succinate-CoA ligase (ADP-forming) | ADP + phosphate + succinyl-CoA => ATP + CoA + succinate | mitochondrion | 6.2.1.5 | KQC43662.1 and KQC41016.1 | -
succinate dehydrogenase (ubiquinone-6) | succinate + ubiquinone-6 <=> fumarate + ubiquinol-6 | mitochondrion | 1.3.5.1 | (KQC42755.1 and KQC42093.1) or (KQC42755.1 and KQC42761.1) or (KQC43008.1 and KQC41872.1) or (KQC43008.1 and KQC42093.1) or (KQC44799.1 and KQC41872.1) or (KQC44799.1 and KQC42761.1) or KQC40877.1 or KQC42274.1 | -
fumarase | fumarate + H2O <=> (S)-malate | mitochondrion | 4.2.1.2 | KQC40382.1 | -
malate dehydrogenase | (S)-malate + NAD <=> H+ + NADH + oxaloacetate | mitochondrion | 1.1.1.37 | KQC41252.1 or KQC42707.1 or KQC45029.1 | -
2-methylcitrate synthase | H2O + oxaloacetate + propionyl-CoA => 2-methylcitrate + CoA + H+ | mitochondrion | 2.3.3.1 | KQC40623.1 or KQC41353.1 or KQC45267.1 | -
valine transaminase, mitochondiral | 2-oxoglutarate + L-valine <=> 3-methyl-2-oxobutanoate + L-glutamate | mitochondrion | 2.6.1.42 | KQC42840.1 or KQC43370.1 | -
ornithine transacetylase | L-glutamate + N(2)-acetyl-L-ornithine => N-acetyl-L-glutamate + ornithine | mitochondrion | 2.3.1.1, 2.3.1.35 | KQC41820.1 | -
homocitrate synthase | 2-oxoglutarate + acetyl-CoA + H2O => CoA + H+ + homocitrate | mitochondrion | 2.3.3.14 | KQC45082.1 or KQC45128.1 | -
2-methylcitrate dehydratase | homocitrate <=> but-1-ene-1,2,4-tricarboxylic acid + H2O | mitochondrion | 4.2.1.36 | KQC44750.1 | -
homoacontinate hydratase | but-1-ene-1,2,4-tricarboxylic acid + H2O <=> homoisocitrate | mitochondrion | 4.2.1.36 | KQC42388.1 or KQC43149.1 or KQC44750.1 | -
homoisocitrate dehydrogenase | homoisocitrate + NAD => 2-oxoadipic acid + CO2 + H+ + NADH | mitochondrion | 1.1.1.87 | KQC41021.1 or KQC43295.1 | -
isocitrate dehydrogenase | isocitrate + NADP(+) => 2-oxoglutarate + CO2 + NADPH | mitochondrion | 1.1.1.42 | KQC41362.1 or KQC42281.1 or KQC45020.1 | -
aldehyde dehydrogenase (indole-3-acetaldehyde, NADP) | H2O + indol-3-ylacetaldehyde + NADP(+) => 2 H+ + indole-3-acetate + NADPH | mitochondrion | 1.2.1.5 | KQC40567.1 or KQC40810.1 or KQC41919.1 or KQC41920.1 or KQC44387.1 | -
3',5'-bisphosphate nucleotidase | adenosine 3',5'-bismonophosphate + H2O => AMP + phosphate | cytoplasm | 3.1.3.7 | KQC41196.1 | -
acetolactate synthase | H+ + 2 pyruvate => 2-acetyllactic acid + CO2 | mitochondrion | 2.2.1.6 | KQC41862.1 or (KQC45275.1 and KQC41862.1) | -
acetohydroxy acid isomeroreductase | 2-acetyllactic acid + H+ + NADPH => (R)-2,3-dihydroxy-3-methylbutanoate + NADP(+) | mitochondrion | 1.1.1.86 | KQC42433.1 | -
dihydroxy-acid dehydratase (2,3-dihydroxy-3-methylbutanoate) | (R)-2,3-dihydroxy-3-methylbutanoate => 3-methyl-2-oxobutanoate + H2O | mitochondrion | 4.2.1.9 | KQC42958.1 | -
acetyl-CoA C-acyltransferase (palmitoyl-CoA) | 3-oxooctadecanoyl-CoA + CoA => acetyl-CoA + palmitoyl-CoA | peroxisome | 2.3.1.16 | KQC43355.1 | -
citrate synthase, peroxisomal | acetyl-CoA + H2O + oxaloacetate => citrate + CoA + H+ | peroxisome | 2.3.3.16 | KQC40623.1 or KQC41353.1 or KQC45267.1 | -
acetyl-CoA C-acyltransferase (tetracosanoyl-CoA) | 3-oxohexacosanoyl-CoA + CoA => acetyl-CoA + tetracosanoyl-CoA | peroxisome | 2.3.1.16 | KQC43355.1 | -
acetyl-CoA C-acyltransferase (myristoyl-CoA) | 3-oxopalmitoyl-CoA + CoA => acetyl-CoA + myristoyl-CoA | peroxisome | 2.3.1.16 | KQC43355.1 | -
acetyl-CoA C-acyltransferase (lauroyl-CoA) | 3-oxotetradecanoyl-CoA + CoA => acetyl-CoA + lauroyl-CoA | peroxisome | 2.3.1.16 | KQC43355.1 | -
acetyl-CoA C-acyltransferase (octanoyl-CoA) | 3-oxodecanoyl-CoA + CoA => acetyl-CoA + octanoyl-CoA | peroxisome | 2.3.1.16 | KQC43355.1 | -
acetyl-CoA C-acyltransferase (decanoyl-CoA) | 3-oxolauroyl-CoA + CoA => acetyl-CoA + decanoyl-CoA | peroxisome | 2.3.1.16 | KQC43355.1 | -
acetyl-CoA synthetase nuclear | acetate + ATP + CoA => acetyl-CoA + AMP + diphosphate | nucleus | 6.2.1.1 | KQC42271.1 or KQC45706.1 | -
homocitrate synthase | 2-oxoglutarate + acetyl-CoA + H2O => CoA + H+ + homocitrate | nucleus | 2.3.3.14 | KQC45082.1 or KQC45128.1 | -
adenosine monophosphate deaminase | AMP + H+ + H2O => ammonium + IMP | cytoplasm | 3.5.4.6 | KQC41736.1 | -
adenylate kinase | AMP + ATP => 2 ADP | cytoplasm | 2.7.4.3 | KQC44227.1 or KQC44757.1 or KQC45113.1 | -
adenylate kinase | AMP + ATP => 2 ADP | mitochondrion | 2.7.4.10 | KQC44227.1 or KQC44757.1 | -
adenylate kinase (GTP) | AMP + GTP <=> ADP + GDP | mitochondrion | 2.7.4.10 | KQC44227.1 or KQC44757.1 | -
adenylosuccinate lyase | adenylo-succinate <=> AMP + fumarate | cytoplasm | 4.3.2.2 | KQC42436.1 | -
argininosuccinate lyase | (N(omega)-L-arginino)succinic acid <=> fumarate + L-arginine | cytoplasm | 4.3.2.1 | KQC43555.1 | -
fumarase, cytoplasmic | fumarate + H2O <=> (S)-malate | cytoplasm | 4.2.1.2 | KQC40382.1 | -
arginase | H2O + L-arginine => ornithine + urea | cytoplasm | 3.5.3.1 | KQC40521.1 or KQC45837.1 | -
ornithine carbamoyltransferase | carbamoyl phosphate + ornithine => H+ + L-citrulline + phosphate | cytoplasm | 2.1.3.3 | KQC43049.1 | -
argininosuccinate synthase | ATP + L-aspartate + L-citrulline <=> (N(omega)-L-arginino)succinic acid + AMP + diphosphate + H+ | cytoplasm | 6.3.4.5 | KQC41190.1 | -
ornithine decarboxylase | H+ + ornithine => CO2 + putrescine | cytoplasm | 4.1.1.17 | KQC42792.1 | -
mitochondrial alcohol dehydrogenase | acetaldehyde + H+ + NADH => ethanol + NAD | mitochondrion | 1.1.1.1 | KQC41216.1 or KQC41839.1 or KQC42048.1 or KQC44098.1 or KQC45551.1 | -
aldehyde dehydrogenase (2-methylbutanol, NAD) | 2-methylbutanal + H+ + NADH => 2-methylbutanol + NAD | mitochondrion | 1.1.1.1 | KQC41216.1 or KQC41839.1 or KQC42048.1 or KQC44098.1 or KQC45551.1 | -
aldehyde dehydrogenase (2-phenylethanol, NAD) | H+ + NADH + phenylacetaldehyde => 2-phenylethanol + NAD | cytoplasm | 1.1.1.-, 1.1.1.1, 1.1.1.284 | KQC41216.1 or KQC41839.1 or KQC42048.1 or KQC45115.1 or KQC45551.1 | -
aldehyde dehydrogenase (2-phenylethanol, NAD) | H+ + NADH + phenylacetaldehyde => 2-phenylethanol + NAD | mitochondrion | 1.1.1.1 | KQC41216.1 or KQC41839.1 or KQC42048.1 or KQC44098.1 or KQC45551.1 | -
aldehyde dehydrogenase (2-phenylethanol, NADP) | H+ + NADPH + phenylacetaldehyde => 2-phenylethanol + NADP(+) | cytoplasm | 1.1.1.2 | KQC42065.1 or KQC45188.1 | -
aldehyde dehydrogenase (acetylaldehyde, NAD) | acetaldehyde + H2O + NAD => acetate + 2 H+ + NADH | mitochondrion | 1.2.1.5 | KQC40567.1 or KQC40810.1 or KQC41919.1 or KQC41920.1 or KQC44387.1 | -
aldehyde dehydrogenase (indole-3-acetaldehyde, NAD) | H2O + indol-3-ylacetaldehyde + NAD => 2 H+ + indole-3-acetate + NADH | mitochondrion | 1.2.1.5 | KQC40567.1 or KQC40810.1 or KQC41919.1 or KQC41920.1 or KQC44387.1 | -
aldehyde dehydrogenase (isoamyl alcohol, NAD) | 3-methylbutanal + H+ + NADH => isoamylol + NAD | mitochondrion | 1.1.1.1 | KQC41216.1 or KQC41839.1 or KQC42048.1 or KQC44098.1 or KQC45551.1 | -
aldehyde dehydrogenase (isobutyl alcohol, NAD) | H+ + isobutyraldehyde + NADH => isobutanol + NAD | mitochondrion | 1.1.1.1 | KQC41216.1 or KQC41839.1 or KQC42048.1 or KQC44098.1 or KQC45551.1 | -
aldehyde dehydrogenase (tryptophol, NAD) | H+ + indol-3-ylacetaldehyde + NADH => NAD + tryptophol | mitochondrion | 1.1.1.1 | KQC41216.1 or KQC41839.1 or KQC42048.1 or KQC44098.1 or KQC45551.1 | -
Aminobutyraldehyde dehydrogenase | 4-aminobutanal + H2O + NAD => gamma-aminobutyrate + 2 H+ + NADH | mitochondrion | 1.2.1.5 | KQC40567.1 or KQC40810.1 or KQC41919.1 or KQC41920.1 or KQC44387.1 | -
aspartate kinase | ATP + L-aspartate => 4-phospho-L-aspartate + ADP | cytoplasm | 2.7.2.4 | KQC44364.1 | -
aspartate-semialdehyde dehydrogenase | 4-phospho-L-aspartate + H+ + NADPH => L-aspartate 4-semialdehyde + NADP(+) + phosphate | cytoplasm | 1.2.1.11 | KQC44820.1 | -
homoserine dehydrogenase (NADH) | H+ + L-aspartate 4-semialdehyde + NADH => L-homoserine + NAD | cytoplasm | 1.1.1.3 | KQC42848.1 | -
homoserine dehydrogenase (NADP) | H+ + L-aspartate 4-semialdehyde + NADPH => L-homoserine + NADP(+) | cytoplasm | 1.1.1.3 | KQC42848.1 | -
C-s24 sterol reductase | ergosta-5,7,22,24(28)-tetraen-3beta-ol + H+ + NADPH => ergosterol + NADP(+) | endoplasmic reticulum | 1.3.1.71 | KQC43889.1 | -
CAAX farnesyltransferase | 4-hydroxybenzoate + nonaprenyl diphosphate <=> diphosphate + 2 H+ + nonaprenyl 4-hydroxybenzoate | cytoplasm | 2.5.1.58 | KQC45042.1 and KQC42649.1 | -
catalase | 2 hydrogen peroxide => 2 H2O + oxygen | cytoplasm | 1.11.1.6 | KQC43801.1 or KQC44730.1 | -
catalase | 2 hydrogen peroxide => 2 H2O + oxygen | peroxisome | 1.11.1.6 | KQC43801.1 or KQC44730.1 | -
citrate to cis-aconitate(3-), cytoplasmic | citrate <=> cis-aconitate + H2O | cytoplasm | 4.2.1.3 | KQC42388.1 or KQC43149.1 | -
cis-aconitate(3-) to isocitrate | cis-aconitate + H2O <=> isocitrate | cytoplasm | 4.2.1.3 | KQC42388.1 or KQC43149.1 | -
cysteine synthase | hydrogen sulfide + O-acetyl-L-serine => acetate + H+ + L-cysteine | cytoplasm | 2.5.1.47, 2.5.1.49 | KQC42387.1 | -
formaldehyde dehydrogenase | formaldehyde + glutathione + NAD => H+ + NADH + S-formylglutathione | cytoplasm | 1.1.1.-, 1.1.1.1, 1.1.1.284 | KQC45115.1 | -
hexokinase (D-fructose:ATP) | ATP + D-fructose => ADP + D-fructose 6-phosphate + H+ | cytoplasm | 2.7.1.1 | KQC42513.1 or KQC44095.1 or KQC44107.1 or KQC44498.1 or KQC45299.1 | -
hexokinase (D-glucose:ATP) | ATP + D-glucose => ADP + D-glucose 6-phosphate + H+ | cytoplasm | 2.7.1.1, 2.7.1.2 | KQC42513.1 or KQC44095.1 or KQC44107.1 or KQC44498.1 or KQC45299.1 | -
myo-inositol-1-phosphate synthase | D-glucose 6-phosphate => 1D-myo-inositol 1-phosphate | cytoplasm | 5.5.1.4 | KQC43108.1 | -
phosphoglucomutase | D-glucose 6-phosphate <=> D-glucose 1-phosphate | cytoplasm | 5.4.2.2 | KQC41859.1 or KQC42744.1 | -
UTP-glucose-1-phosphate uridylyltransferase | D-glucose 1-phosphate + H+ + UTP <=> diphosphate + UDP-D-glucose | cytoplasm | 2.7.7.9 | KQC42663.1 or KQC43584.1 | -
UDPglucose 4-epimerase | UDP-D-glucose <=> UDP-D-galactose | cytoplasm | 5.1.3.2, 5.1.3.3 | KQC41284.1 or KQC43368.1 or KQC45436.1 | -
hexokinase (D-mannose:ATP) | ATP + D-mannose => ADP + D-mannose 6-phosphate + H+ | cytoplasm | 2.7.1.1 | KQC42513.1 or KQC44095.1 or KQC44107.1 or KQC44498.1 or KQC45299.1 | -
phosphomannomutase | D-mannose 1-phosphate <=> D-mannose 6-phosphate | cytoplasm | 5.4.2.8 | KQC44199.1 | -
isocitrate dehydrogenase (NADP+), peroxisomal | isocitrate + NADP(+) => 2-oxoglutarate + CO2 + NADPH | peroxisome | 1.1.1.42 | KQC41362.1 or KQC42281.1 or KQC45020.1 | -
aspartate transaminase | 2-oxoglutarate + L-aspartate <=> L-glutamate + oxaloacetate | peroxisome | 2.6.1.1 | KQC42154.1 or KQC42727.1 | -
tyrosine transaminase | 3-(4-hydroxyphenyl)pyruvate + L-glutamate => 2-oxoglutarate + L-tyrosine | peroxisome | 2.6.1.1 | KQC42154.1 or KQC42727.1 | -
L-erythro-4-hydroxyglutamate:2-oxoglutarate aminotransferase | 2-oxoglutarate + erythro-4-hydroxy-L-glutamic acid => 4-hydroxy-2-oxoglutarate + L-glutamate | peroxisome | 2.6.1.1 | KQC42154.1 or KQC42727.1 | -
malate dehydrogenase, peroxisomal | (S)-malate + NAD <=> H+ + NADH + oxaloacetate | peroxisome | 1.1.1.37 | KQC41252.1 or KQC42707.1 or KQC45029.1 | -
itaconate-CoA ligase (ADP-forming) | ATP + CoA + itaconate <=> ADP + itaconyl-CoA + phosphate | mitochondrion | 6.2.1.5 | KQC43662.1 and KQC41016.1 | -
L-allo-threonine aldolase | L-allothreonine => acetaldehyde + L-glycine | cytoplasm | 4.1.2.48 | KQC44272.1 | -
L-hydroxyproline reductase (NADP) | 1-pyrroline-3-hydroxy-5-carboxylic acid + 2 H+ + NADPH => L-proline + NADP(+) | cytoplasm | 1.5.1.2 | KQC44335.1 | -
L-threonine deaminase | L-threonine => 2-oxobutanoate + ammonium | cytoplasm | 4.3.1.17, 4.3.1.19 | KQC43360.1 or KQC45318.1 | -
L-threonine deaminase | L-threonine => 2-oxobutanoate + ammonium | mitochondrion | 4.3.1.19 | KQC42822.1 or KQC44400.1 | -
2-aceto-2-hydroxybutanoate synthase | 2-oxobutanoate + H+ + pyruvate => (S)-2-acetyl-2-hydroxybutanoate + CO2 | mitochondrion | 2.2.1.6 | KQC41862.1 or (KQC45275.1 and KQC41862.1) | -
ketol-acid reductoisomerase (2-aceto-2-hydroxybutanoate) | (S)-2-acetyl-2-hydroxybutanoate + H+ + NADPH => (2R,3R)-2,3-dihydroxy-3-methylpentanoate + NADP(+) | mitochondrion | 1.1.1.86 | KQC42433.1 | -
dihydroxy-acid dehydratase (2,3-dihydroxy-3-methylpentanoate) | (2R,3R)-2,3-dihydroxy-3-methylpentanoate => (S)-3-methyl-2-oxopentanoate + H2O | mitochondrion | 4.2.1.9 | KQC42958.1 | -
lanosterol synthase | (S)-2,3-epoxysqualene => lanosterol | cytoplasm | 5.4.99.7 | KQC43501.1 | -
cytochrome P450 lanosterol 14-alpha-demethylase (NADP) | 2 H+ + lanosterol + 3 NADPH + 3 oxygen => 4,4-dimethyl-5alpha-cholesta-8,14,24-trien-3beta-ol + formate + 4 H2O + 3 NADP(+) | cytoplasm | 1.14.13.70, 1.6.2.4 | KQC43566.1 and KQC43530.1 | -
C-14 sterol reductase | 4,4-dimethyl-5alpha-cholesta-8,14,24-trien-3beta-ol + H+ + NADPH => 14-demethyllanosterol + NADP(+) | cytoplasm | 1.3.1.70 | KQC41594.1 | -
C-4 sterol methyl oxidase (4,4-dimethylzymosterol) | 14-demethyllanosterol + 3 H+ + 3 NADPH + 3 oxygen => 4beta-methylzymosterol-4alpha-carboxylic acid + 4 H2O + 3 NADP(+) | cytoplasm | 1.14.13.72 | KQC43825.1 | -
C-3 sterol dehydrogenase (4-methylzymosterol) | 4beta-methylzymosterol-4alpha-carboxylic acid + NAD => 3-dehydro-4-methylzymosterol + CO2 + H+ + NADH | cytoplasm | 1.1.1.170 | KQC43879.1 | -
C-3 sterol keto reductase (4-methylzymosterol) | 3-dehydro-4-methylzymosterol + H+ + NADPH => 4alpha-methylzymosterol + NADP(+) | cytoplasm | 1.1.1.270 | KQC42223.1 | -
C-4 methyl sterol oxidase | 4alpha-methylzymosterol + H+ + NADPH + oxygen => H2O + NADP(+) + zymosterol intermediate 1a | cytoplasm | 1.14.13.72 | KQC43825.1 | -
C-4 methyl sterol oxidase | H+ + NADPH + oxygen + zymosterol intermediate 1a => 2 H2O + NADP(+) + zymosterol intermediate 1b | cytoplasm | 1.14.13.72 | KQC43825.1 | -
C-4 methyl sterol oxidase | H+ + NADPH + oxygen + zymosterol intermediate 1b => H2O + NADP(+) + zymosterol intermediate 1c | cytoplasm | 1.14.13.72 | KQC43825.1 | -
malonyl-CoA-ACP transacylase | malonyl-CoA + ACP1 <=> carboxyacetyl-ACP + CoA | mitochondrion | 2.3.1.39 | KQC42800.1 and KQC40945.1 | -
nucleoside diphosphate kinase | ATP + dADP => ADP + dATP | cytoplasm | 2.7.4.6 | KQC42691.1 | -
nucleoside diphosphate kinase | ATP + dCDP => ADP + dCTP | cytoplasm | 2.7.4.6 | KQC42691.1 | -
nucleoside diphosphate kinase | ATP + dGDP => ADP + dGTP | cytoplasm | 2.7.4.6 | KQC42691.1 | -
nucleoside diphosphate kinase | ATP + dTDP => ADP + dTTP | cytoplasm | 2.7.4.6 | KQC42691.1 | -
nucleoside diphosphate kinase | ATP + GDP => ADP + GTP | cytoplasm | 2.7.4.6 | KQC42691.1 | -
nucleoside diphosphate kinase | ATP + IDP => ADP + ITP | cytoplasm | 2.7.4.6 | KQC42691.1 | -
nucleoside diphosphate kinase | ATP + dIDP <=> ADP + dITP | cytoplasm | 2.7.4.6 | KQC42691.1 | -
nucleoside diphosphate kinase | ATP + dUDP <=> ADP + dUTP | cytoplasm | 2.7.4.6 | KQC42691.1 | -
nucleoside-diphosphate kinase (ATP:UDP) | ATP + UDP => ADP + UTP | cytoplasm | 2.7.4.6 | KQC42691.1 | -
UDP-N-acetylglucosamine diphosphorylase | H+ + N-acetyl-alpha-D-glucosamine 1-phosphate + UTP <=> diphosphate + UDP-N-acetyl-alpha-D-glucosamine | cytoplasm | 2.7.7.23 | KQC45054.1 | -
phosphoacetylglucosamine mutase | N-acetyl-D-glucosamine 6-phosphate <=> N-acetyl-alpha-D-glucosamine 1-phosphate | cytoplasm | 5.4.2.3 | KQC44261.1 | -
phosphoribosyl amino imidazolesuccinocarbozamide synthetase | ATP + L-aspartate + phosphoribosyl-carboxy-aminoimidazole => 5'-phosphoribosyl-4-(N-succinocarboxamide)-5-aminoimidazole + ADP + H+ + phosphate | cytoplasm | 6.3.2.6 | KQC45764.1 | -
adenylosuccinate lyase (AICAR) | 5'-phosphoribosyl-4-(N-succinocarboxamide)-5-aminoimidazole => AICAR + fumarate | cytoplasm | 4.3.2.2 | KQC42436.1 | -
proline oxidase (NAD) | FAD + L-proline => 1-pyrroline-5-carboxylate + FADH2 | mitochondrion | 1.5.5.2 | KQC42261.1 | -
pyrroline-5-carboxylate reductase | 1-pyrroline-5-carboxylate + 2 H+ + NADPH => L-proline + NADP(+) | cytoplasm | 1.5.1.2 | KQC44335.1 | -
pyruvate dehydrogenase | CoA + NAD + pyruvate => acetyl-CoA + CO2 + NADH | mitochondrion | 1.2.4.1, 1.8.1.4, 2.3.1.12 | (KQC45619.1 and KQC44219.1 and KQC40606.1) or (KQC44174.1 and KQC43707.1 and KQC41416.1) | -
squalene epoxidase (NAD) | H+ + NADH + oxygen + squalene => (S)-2,3-epoxysqualene + H2O + NAD | endoplasmic reticulum | 1.14.14.17 | KQC43721.1 | -
squalene epoxidase (NADP) | H+ + NADPH + oxygen + squalene => (S)-2,3-epoxysqualene + H2O + NADP(+) | endoplasmic reticulum | 1.14.14.17 | KQC43721.1 | -
sulfate adenylyltransferase | ATP + H+ + sulphate => 5'-adenylyl sulfate + diphosphate | cytoplasm | 2.7.7.4 | KQC42964.1 | -
tetrahydrofolate aminomethyltransferase | 5,10-methenyl-THF + H2O => 5-formyltetrahydrofolic acid + H+ | mitochondrion | 1.4.4.2, 1.8.1.4, 2.1.2.10 | (KQC45714.1 and KQC44949.1 and KQC40606.1) or (KQC44174.1 and KQC41939.1) | -
threonine aldolase | L-threonine => acetaldehyde + L-glycine | cytoplasm | 4.1.2.48 | KQC44272.1 | -
3-oxoacyl-ACP reductase (3-hydroxybutanoyl-ACP) | H+ + NADPH + acetoacetyl-ACP => NADP(+) + 3-hydroxybutanoyl-ACP | mitochondrion | 1.1.1.100 | KQC42680.1 | -
3-oxoacyl-ACP reductase (3-hydroxyhexanoyl-ACP) | H+ + NADPH + 3-oxo-hexanoyl-ACP => NADP(+) + 3-hydroxyhexanoyl-ACP | mitochondrion | 1.1.1.100 | KQC42680.1 | -
3-oxoacyl-ACP reductase (3-hydroxyoctanoyl-ACP) | H+ + NADPH + 3-oxo-octanoyl-ACP => NADP(+) + 3-hydroxyoctanoyl-ACP | mitochondrion | 1.1.1.100 | KQC42680.1 | -
acetyl-CoA C-acyltransferase (acetyl-CoA) | CoA + acetoacetyl-CoA => 2 acetyl-CoA | peroxisome | 2.3.1.16 | KQC43355.1 | -
acetyl-CoA C-acyltransferase (butanoyl-CoA) | CoA + 3-oxohexanoyl-CoA => acetyl-CoA + butanoyl-CoA | peroxisome | 2.3.1.16 | KQC43355.1 | -
acetyl-CoA C-acyltransferase (hexanoyl-CoA) | CoA + 3-oxooctanoyl-CoA => acetyl-CoA + hexanoyl-CoA | peroxisome | 2.3.1.16 | KQC43355.1 | -
acetyl-CoA C-acyltransferase (stearoyl-CoA) | CoA + 3-oxoicosanoyl-CoA => acetyl-CoA + stearoyl-CoA | peroxisome | 2.3.1.16 | KQC43355.1 | -
acetyl-CoA C-acyltransferase (icosanoyl-CoA) | CoA + 3-oxodocosanoyl-CoA => acetyl-CoA + icosanoyl-CoA | peroxisome | 2.3.1.16 | KQC43355.1 | -
acetyl-CoA C-acyltransferase (docosanoyl-CoA) | CoA + 3-oxotetracosanoyl-CoA => acetyl-CoA + docosanoyl-CoA | peroxisome | 2.3.1.16 | KQC43355.1 | -
acetyl-CoA C-acyltransferase (cis-tetradec-7-enoyl-CoA) | CoA + 3-oxo-cis-hexadec-9-enoyl-CoA => acetyl-CoA + cis-tetradec-7-enoyl-CoA | peroxisome | 2.3.1.16 | KQC43355.1 | -
acetyl-CoA C-acyltransferase (cis-dodec-5-enoyl-CoA) | CoA + 3-oxo-cis-tetradec-7-enoyl-CoA => acetyl-CoA + cis-dodec-5-enoyl-CoA | peroxisome | 2.3.1.16 | KQC43355.1 | -
acetyl-CoA C-acyltransferase (cis-dec-3-enoyl-CoA) | CoA + 3-oxo-cis-dodec-5-enoyl-CoA => acetyl-CoA + cis-dec-3-enoyl-CoA | peroxisome | 2.3.1.16 | KQC43355.1 | -
acetyl-CoA C-acyltransferase (cis-hexadec-7-enoyl-CoA) | CoA + 3-oxo-cis-octadec-9-enoyl-CoA => acetyl-CoA + cis-hexadec-7-enoyl-CoA | peroxisome | 2.3.1.16 | KQC43355.1 | -
acetyl-CoA C-acyltransferase (cis-tetradec-5-enoyl-CoA) | CoA + 3-oxo-cis-hexadec-7-enoyl-CoA => acetyl-CoA + cis-tetradec-5-enoyl-CoA | peroxisome | 2.3.1.16 | KQC43355.1 | -
acetyl-CoA C-acyltransferase (cis-dodec-3-enoyl-CoA) | CoA + 3-oxo-cis-tetradec-5-enoyl-CoA => acetyl-CoA + cis-dodec-3-enoyl-CoA | peroxisome | 2.3.1.16 | KQC43355.1 | -

Subsystem: Biosynthesis of antibiotics